crotonyl-CoA/ethylmalonyl-CoA/hydroxybutyryl-CoA cycle (engineered) in an organism or community that the file does not name
Subsystem of Andres (Talon-Jost/SynCom), a genome-scale metabolic model of an organism or community that the file does not name. It holds 6 reactions and 2 genes.

reaction | equation | compartment | EC | gene rule | PMID
acetyl-CoA:glyoxylate C-acetyltransferase (thioester-hydrolysing, carboxymethyl-forming) | H2O + Glyoxalate + Acetyl-CoA => H+ + CoA + L-Malate | cytosol | 2.3.3.9, 4.1.3.2 | gnl_DSMZ_unitig_0_quiver_consensus_6444501_6446663 | -
acyl-CoA oxidase (octadecanoyl-CoA), peroxisomal | H+ + O2 + strcoa => H2O2 + (2E)-Octadecenoyl-CoA | cytosol | 1.3.3.6 | gnl_DSMZ_unitig_0_quiver_consensus_137415_138575 | -
acyl-CoA oxidase (hexadecanoyl-CoA), peroxisomal | O2 + Palmitoyl-CoA => H2O2 + (2E)-Hexadecenoyl-CoA | cytosol | 1.3.3.6 | gnl_DSMZ_unitig_0_quiver_consensus_137415_138575 | -
acyl-CoA oxidase | O2 + Myristoyl-CoA => H2O2 + (2E)-Tetradecenoyl-CoA | cytosol | 1.3.3.6 | gnl_DSMZ_unitig_0_quiver_consensus_137415_138575 | -
acyl-CoA oxidase (dodecanoyl-CoA), peroxisomal | O2 + Lauroyl-CoA => H2O2 + (2E)-Dodecenoyl-CoA | cytosol | 1.3.3.6 | gnl_DSMZ_unitig_0_quiver_consensus_137415_138575 | -
acyl-CoA oxidase (decanoyl-CoA), peroxisomal | O2 + Decanoyl-CoA => H2O2 + (2E)-Decenoyl-CoA | cytosol | 1.3.3.6 | gnl_DSMZ_unitig_0_quiver_consensus_137415_138575 | -

Genes: gnl_DSMZ_unitig_0_quiver_consensus_6444501_6446663, gnl_DSMZ_unitig_0_quiver_consensus_137415_138575